One subsystem of Path2Models BMID000000142257, a genome-scale metabolic model of Alteromonas macleodii AltDE1: 13 reactions and 23 genes.
The model assigns no subsystems; reactions are grouped by the KEGG pathway of their KEGG reaction, so a group may be only a fragment of its pathway. Arrows are two-way because the pipeline did not curate directions.

- CO(2) + D-ribulose 5-phosphate(2-) + NADPH <-> 6-phosphonatooxy-D-gluconate + NADP(+) in the intracellular. 6-phospho-D-gluconate:NADP+ 2-oxidoreductase (decarboxylating) (EC 1.1.1.-, 1.1.1.44), encoded by amad1_12120.
- H(+) + 6-O-phosphono-D-glucono-1,5-lactone + NADPH <-> NADP(+) + beta-D-glucose 6-phosphate(2-) in the intracellular. D-glucose-6-phosphate:NADP+ 1-oxidoreductase (EC 1.1.1.49), encoded by amad1_12170 or amad1_12245 or amad1_20330.
- CO(2) + 2-oxoglutarate + NADPH <-> NADP(+) + isocitrate(3-) in the intracellular. Isocitrate:NADP+ oxidoreductase (decarboxylating) (EC 1.1.1.42), encoded by amad1_09645 or amad1_04740.
- H(+) + glutathione disulfide(2-) + NADPH <-> NADP(+) + 2 glutathione in the intracellular. glutathione:NADP+ oxidoreductase (EC 1.6.4.2, 1.8.1.7), encoded by amad1_18160.
- hydrogen peroxide + 2 glutathione <-> glutathione disulfide(2-) + 2 H2O in the intracellular. glutathione:hydrogen-peroxide oxidoreductase (EC 1.11.1.9), encoded by amad1_10430 or amad1_11440.
- H(+) + glutathione + ADP + phosphate <-> glycine + ATP + L-gamma-glutamyl-L-cysteinate(1-) in the intracellular. gamma-L-glutamyl-L-cysteine:glycine ligase (ADP-forming) (EC 6.3.2.3), encoded by amad1_15265.
- H(+) + L-gamma-glutamyl-L-cysteinate(1-) + ADP + phosphate <-> ATP + L-cysteine zwitterion + L-glutamate in the intracellular. L-glutamate:L-cysteine gamma-ligase (ADP-forming) (EC 6.3.2.2), encoded by amad1_06355.
- H2O + L-cysteinylglycine <-> glycine + L-cysteine zwitterion in the intracellular. L-cysteinylglycine dipeptidase (EC 3.4.11.1, 3.4.11.2, 3.4.11.23, 3.4.13.-, 3.4.13.18, 3.4.13.3), encoded by amad1_10715 or amad1_16000 or amad1_18380.
- H2O + R-S-Cysteinylglycine <-> S-alkyl-L-cysteine + glycine in the intracellular. R04951 (EC 3.4.11.1, 3.4.11.2, 3.4.11.23, 3.4.13.-), encoded by amad1_10715 or amad1_16000 or amad1_18380.
- H2O + R-S-Glutathione <-> H(+) + R-S-Cysteinylglycine + L-glutamate in the intracellular. (5-Glutamyl)-peptide:amino-acid 5-glutamyltransferase (EC 2.3.2.2), encoded by amad1_02165 or amad1_02690 or amad1_08115 or amad1_11420.
- H2O + glutathione <-> L-cysteinylglycine + L-glutamate in the intracellular. glutathione gamma-glutamylaminopeptidase (EC 2.3.2.2, 3.4.11.4, 3.4.19.13), encoded by amad1_02165 or amad1_02690 or amad1_08115 or amad1_11420.
- H(+) + an L-amino acid + glutathione <-> 5-L-glutamyl amino acid + L-cysteinylglycine in the intracellular. glutathione:L-amino-acid 5-glutamyltransferase (EC 2.3.2.2), encoded by amad1_02165 or amad1_02690 or amad1_08115 or amad1_11420.
- hexyl group + R-S-Glutathione <-> glutathione + RX in the intracellular. RX:glutathione R-transferase (EC 2.5.1.18), encoded by amad1_00950 or amad1_15330 or amad1_15820 or amad1_18715 or amad1_20410.

Subsystem: Glutathione metabolism